# Cardiolipin Biosynthesis CL(18:4(6Z,9Z,12Z,15Z)/16:1(9Z)/20:5(5Z,8Z,11Z,14Z,17Z)/20:2(11Z,14Z)) (SMP0659947)

Organism: Rattus norvegicus
Category: Metabolite Pathway / Metabolic

## Description
Cardiolipin (CL) is an important component of the inner mitochondrial membrane where it constitutes about 20% of the total lipid composition. It is essential for the optimal function of numerous enzymes that are involved in mitochondrial energy metabolism (Wikipedia). Cardiolipin biosynthesis occurs mainly in the mitochondria, but there also exists an alternative synthesis route for CDP-diacylglycerol that takes place in the endoplasmic reticulum. This second route may supplement this pathway. All membrane-localized enzymes are coloured dark green in the image. First, dihydroxyacetone phosphate (or glycerone phosphate) from glycolysis is used by the cytosolic enzyme glycerol-3-phosphate dehydrogenase [NAD(+)] to synthesize sn-glycerol 3-phosphate. Second, the mitochondrial outer membrane enzyme glycerol-3-phosphate acyltransferase esterifies an acyl-group to the sn-1 position of sn-glycerol 3-phosphate to form 1-acyl-sn-glycerol 3-phosphate (lysophosphatidic acid or LPA). Third, the enzyme 1-acyl-sn-glycerol-3-phosphate acyltransferase converts LPA into phosphatidic acid (PA or 1,2-diacyl-sn-glycerol 3-phosphate) by esterifying an acyl-group to the sn-2 position of the glycerol backbone. PA is then transferred to the inner mitochondrial membrane to continue cardiolipin synthesis. Fourth, magnesium-dependent phosphatidate cytidylyltransferase catalyzes the conversion of PA into CDP-diacylglycerol. Fifth, CDP-diacylglycerol--glycerol-3-phosphate 3-phosphatidyltransferase synthesizes phosphatidylglycerophosphate (PGP). Sixth, phosphatidylglycerophosphatase and protein-tyrosine phosphatase dephosphorylates PGP to form phosphatidylglycerol (PG). Last, cardiolipin synthase catalyzes the synthesis of cardiolipin by transferring a phosphatidyl group from a second CDP-diacylglycerol to PG. It requires a divalent metal cation cofactor.

## References
PMID 15057822, PMID 22673903, PMID 15489334, PMID 15632090